Water-water cycle in an organism or community that the file does not name
Subsystem of Model Exported from COBRA Toolbox (emilpaulitz/PCM), a genome-scale metabolic model of an organism or community that the file does not name. It holds 8 reactions and 48 genes.

- Nicotinamide adenine dinucleotide - reduced + H+, proton + 2 Monodehydroascorbate => Nicotinamide adenine dinucleotide + 2 Ascorbate in the chloroplast. NADH:monodehydroascorbate oxidoreductase (EC 1.6.5.4), encoded by ATAre_2_1G56340.
- Hydrogen peroxide + Ascorbate => 2 H2O, water + Dehydroascorbate in the chloroplast. L-ascorbate:hydrogen-peroxide oxidoreductase (EC 1.11.1.11), encoded by ATAre_2_1G69160 or ATAre_2_4G16160.
- 2 H2O, water [chloroplast] + 4 H+, proton [chloroplast] + 4 Photon [chloroplast] + 2 Plastoquinone-9 [chloroplast] => O2, oxygen [chloroplast] + 2 Plastoquinol-9 [chloroplast] + 4 H+, proton [thylakoidLumen]. photosystem II (EC 1.10.3.9), encoded by (AtCg00020 and AtCg00070 and AtCg00080 and AtCg00220 and AtCg00270 and AtCg00280 and AtCg00300 and AtCg00550 and AtCg00560 and AtCg00570 and AtCg00580 and AtCg00680 and AtCg00690 and AtCg00700 and AtCg00710 and ATAre_2_1G15470 and ATAre_2_1G42410 and ATAre_2_1G59930 and ATAre_2_1G70700 and ATAre_2_2G14030 and ATAre_2_2G29500 and ATAre_2_3G30170 and (ATAre_2_3G46090 or ATAre_2_5G64700) and ATAre_2_4G14100) or (AtCg00020 and AtCg00070 and AtCg00080 and AtCg00220 and AtCg00270 and AtCg00280 and AtCg00300 and AtCg00550 and AtCg00560 and AtCg00570 and AtCg00580 and AtCg00680 and AtCg00690 and AtCg00700 and AtCg00710 and ATAre_2_1G15470 and ATAre_2_1G42410 and ATAre_2_1G59930 and ATAre_2_1G70700 and ATAre_2_2G14030 and ATAre_2_2G29500 and ATAre_2_3G30170 and (ATAre_2_3G46090 or ATAre_2_5G64700) and ATAre_2_4G28300) or (AtCg00020 and AtCg00070 and AtCg00080 and AtCg00220 and AtCg00270 and AtCg00280 and AtCg00300 and AtCg00550 and AtCg00560 and AtCg00570 and AtCg00580 and AtCg00680 and AtCg00690 and AtCg00700 and AtCg00710 and ATAre_2_1G15470 and ATAre_2_1G42410 and ATAre_2_1G59930 and ATAre_2_1G70700 and ATAre_2_2G14030 and ATAre_2_2G29500 and ATAre_2_3G30170 and ATAre_2_4G14100 and (ATAre_2_3G46090 or ATAre_2_5G64700)) or (AtCg00020 and AtCg00070 and AtCg00080 and AtCg00220 and AtCg00270 and AtCg00280 and AtCg00300 and AtCg00550 and AtCg00560 and AtCg00570 and AtCg00580 and AtCg00680 and AtCg00690 and AtCg00700 and AtCg00710 and ATAre_2_1G15470 and ATAre_2_1G42410 and ATAre_2_1G59930 and ATAre_2_1G70700 and ATAre_2_2G14030 and ATAre_2_2G29500 and ATAre_2_3G30170 and ATAre_2_4G28300 and (ATAre_2_3G46090 or ATAre_2_5G64700)).
- 2 H+, proton + 2 Superoxide <=> O2, oxygen + Hydrogen peroxide in the chloroplast. superoxide:superoxide oxidoreductase (EC 1.15.1.1), encoded by ATAre_2_2G27340.
- O2, oxygen + Reduced ferredoxin => Oxidized ferredoxin + Superoxide in the chloroplast. Mehler reaction, oxygen reduction from PSI (EC 1.97.1.12), encoded by (AtCg00340 and AtCg00350 and AtCg00510 and AtCg00630 and AtCg01060 and (ATAre_2_1G12040 or ATAre_2_4G12950) and ATAre_2_1G17160 and ATAre_2_1G36910 and ATAre_2_1G37830 and (ATAre_2_1G47350 or ATAre_2_3G25210) and ATAre_2_1G49870 and ATAre_2_2G20080 and ATAre_2_2G45530 and ATAre_2_4G19880 and ATAre_2_5G62100) or (AtCg00340 and AtCg00350 and AtCg00510 and AtCg00630 and AtCg01060 and (ATAre_2_1G12040 or ATAre_2_4G12950) and ATAre_2_1G17160 and ATAre_2_1G36910 and ATAre_2_1G37830 and ATAre_2_1G49870 and ATAre_2_2G20080 and ATAre_2_2G45530 and (ATAre_2_1G47350 or ATAre_2_3G25210) and ATAre_2_4G19880 and ATAre_2_5G62100) or (AtCg00340 and AtCg00350 and AtCg00510 and AtCg00630 and AtCg01060 and (ATAre_2_1G12040 or ATAre_2_4G12950) and ATAre_2_1G17160 and ATAre_2_1G36910 and ATAre_2_1G37830 and (ATAre_2_1G47350 or ATAre_2_3G25210) and ATAre_2_1G49870 and ATAre_2_2G45530 and ATAre_2_4G19880 and ATAre_2_4G35730 and ATAre_2_5G62100) or (AtCg00340 and AtCg00350 and AtCg00510 and AtCg00630 and AtCg01060 and ATAre_2_1G17160 and ATAre_2_1G36910 and ATAre_2_1G37830 and (ATAre_2_1G47350 or ATAre_2_3G25210) and ATAre_2_1G49870 and ATAre_2_2G20080 and ATAre_2_2G45530 and (ATAre_2_1G12040 or ATAre_2_4G12950) and ATAre_2_4G19880 and ATAre_2_5G62100) or (AtCg00340 and AtCg00350 and AtCg00510 and AtCg00630 and AtCg01060 and (ATAre_2_1G12040 or ATAre_2_4G12950) and ATAre_2_1G17160 and ATAre_2_1G36910 and ATAre_2_1G37830 and ATAre_2_1G49870 and ATAre_2_2G45530 and (ATAre_2_1G47350 or ATAre_2_3G25210) and ATAre_2_4G19880 and ATAre_2_4G35730 and ATAre_2_5G62100) or (AtCg00340 and AtCg00350 and AtCg00510 and AtCg00630 and AtCg01060 and ATAre_2_1G17160 and ATAre_2_1G36910 and ATAre_2_1G37830 and ATAre_2_1G49870 and ATAre_2_2G20080 and ATAre_2_2G45530 and (ATAre_2_1G47350 or ATAre_2_3G25210) and (ATAre_2_1G12040 or ATAre_2_4G12950) and ATAre_2_4G19880 and ATAre_2_5G62100) or (AtCg00340 and AtCg00350 and AtCg00510 and AtCg00630 and AtCg01060 and ATAre_2_1G17160 and ATAre_2_1G36910 and ATAre_2_1G37830 and (ATAre_2_1G47350 or ATAre_2_3G25210) and ATAre_2_1G49870 and ATAre_2_2G45530 and (ATAre_2_1G12040 or ATAre_2_4G12950) and ATAre_2_4G19880 and ATAre_2_4G35730 and ATAre_2_5G62100) or (AtCg00340 and AtCg00350 and AtCg00510 and AtCg00630 and AtCg01060 and ATAre_2_1G17160 and ATAre_2_1G36910 and ATAre_2_1G37830 and ATAre_2_1G49870 and ATAre_2_2G45530 and (ATAre_2_1G47350 or ATAre_2_3G25210) and (ATAre_2_1G12040 or ATAre_2_4G12950) and ATAre_2_4G19880 and ATAre_2_4G35730 and ATAre_2_5G62100).
- Oxidized ferredoxin + Photon + Reduced plastocyanin => Reduced ferredoxin + Oxidized plastocyanin in the chloroplast. photosystem I (EC 1.97.1.12), encoded by (AtCg00340 and AtCg00350 and AtCg00510 and AtCg00630 and AtCg01060 and (ATAre_2_1G12040 or ATAre_2_4G12950) and ATAre_2_1G17160 and ATAre_2_1G36910 and ATAre_2_1G37830 and (ATAre_2_1G47350 or ATAre_2_3G25210) and ATAre_2_1G49870 and ATAre_2_2G20080 and ATAre_2_2G45530 and ATAre_2_4G19880 and ATAre_2_5G62100) or (AtCg00340 and AtCg00350 and AtCg00510 and AtCg00630 and AtCg01060 and (ATAre_2_1G12040 or ATAre_2_4G12950) and ATAre_2_1G17160 and ATAre_2_1G36910 and ATAre_2_1G37830 and ATAre_2_1G49870 and ATAre_2_2G20080 and ATAre_2_2G45530 and (ATAre_2_1G47350 or ATAre_2_3G25210) and ATAre_2_4G19880 and ATAre_2_5G62100) or (AtCg00340 and AtCg00350 and AtCg00510 and AtCg00630 and AtCg01060 and (ATAre_2_1G12040 or ATAre_2_4G12950) and ATAre_2_1G17160 and ATAre_2_1G36910 and ATAre_2_1G37830 and (ATAre_2_1G47350 or ATAre_2_3G25210) and ATAre_2_1G49870 and ATAre_2_2G45530 and ATAre_2_4G19880 and ATAre_2_4G35730 and ATAre_2_5G62100) or (AtCg00340 and AtCg00350 and AtCg00510 and AtCg00630 and AtCg01060 and ATAre_2_1G17160 and ATAre_2_1G36910 and ATAre_2_1G37830 and (ATAre_2_1G47350 or ATAre_2_3G25210) and ATAre_2_1G49870 and ATAre_2_2G20080 and ATAre_2_2G45530 and (ATAre_2_1G12040 or ATAre_2_4G12950) and ATAre_2_4G19880 and ATAre_2_5G62100) or (AtCg00340 and AtCg00350 and AtCg00510 and AtCg00630 and AtCg01060 and (ATAre_2_1G12040 or ATAre_2_4G12950) and ATAre_2_1G17160 and ATAre_2_1G36910 and ATAre_2_1G37830 and ATAre_2_1G49870 and ATAre_2_2G45530 and (ATAre_2_1G47350 or ATAre_2_3G25210) and ATAre_2_4G19880 and ATAre_2_4G35730 and ATAre_2_5G62100) or (AtCg00340 and AtCg00350 and AtCg00510 and AtCg00630 and AtCg01060 and ATAre_2_1G17160 and ATAre_2_1G36910 and ATAre_2_1G37830 and ATAre_2_1G49870 and ATAre_2_2G20080 and ATAre_2_2G45530 and (ATAre_2_1G47350 or ATAre_2_3G25210) and (ATAre_2_1G12040 or ATAre_2_4G12950) and ATAre_2_4G19880 and ATAre_2_5G62100) or (AtCg00340 and AtCg00350 and AtCg00510 and AtCg00630 and AtCg01060 and ATAre_2_1G17160 and ATAre_2_1G36910 and ATAre_2_1G37830 and (ATAre_2_1G47350 or ATAre_2_3G25210) and ATAre_2_1G49870 and ATAre_2_2G45530 and (ATAre_2_1G12040 or ATAre_2_4G12950) and ATAre_2_4G19880 and ATAre_2_4G35730 and ATAre_2_5G62100) or (AtCg00340 and AtCg00350 and AtCg00510 and AtCg00630 and AtCg01060 and ATAre_2_1G17160 and ATAre_2_1G36910 and ATAre_2_1G37830 and ATAre_2_1G49870 and ATAre_2_2G45530 and (ATAre_2_1G47350 or ATAre_2_3G25210) and (ATAre_2_1G12040 or ATAre_2_4G12950) and ATAre_2_4G19880 and ATAre_2_4G35730 and ATAre_2_5G62100).
- 2 Monodehydroascorbate <=> Ascorbate + Dehydroascorbate in the chloroplast. rxn02280 (EC 1.11.1.11), encoded by ATAre_2_1G69160 or ATAre_2_4G16160.
- Hydrogen peroxide + 2 Ascorbate => 2 H2O, water + 2 Monodehydroascorbate in the chloroplast. L-ascorbate peroxidase (EC 1.11.1.11), encoded by ATAre_2_1G69160 or ATAre_2_4G16160.